iMF721_SMBL3FBC2 (mdziurzynski/tac125-metabolic-model): Pentose phosphate pathway
Organism: an organism or community that the file does not name
15 reactions and 14 genes.
The model file names no subsystems; reactions are grouped by the subsystem or pathway that their identifiers have in BiGG, VMH, KEGG or MetaCyc, so a group may be only a fragment of its pathway.

- deoxyribose-1-phosphate ⇌ deoxyribose-5-phosphate in the cytosol. 2-Deoxy-D-ribose 1-phosphate 1,5-phosphomutase (EC 5.4.2.7), encoded by PSHA_RS15260.
- deoxyribose-5-phosphate ⇌ Acetaldehyde + Glyceraldehyde3-phosphate in the cytosol. 2-Deoxy-D-ribose-5-phosphate acetaldehyde-lyase (EC 4.1.2.4), encoded by PSHA_RS01050.
- Glyceraldehyde3-phosphate + Sedoheptulose7-phosphate ⇌ ribose-5-phosphate + D-Xylulose5-phosphate in the cytosol. Sedoheptulose-7-phosphate:D-glyceraldehyde-3-phosphate (EC 2.2.1.1), encoded by PSHA_RS03280.
- ATP + ribose-5-phosphate → AMP + PRPP in the cytosol. ATP:D-ribose-5-phosphate pyrophosphotransferase (EC 2.7.6.1), encoded by PSHA_RS05190.
- ribose-5-phosphate ⇌ D-Ribulose5-phosphate in the cytosol. D-Ribose-5-phosphate ketol-isomerase (EC 5.3.1.6), encoded by PSHA_RS03260.
- D-Ribulose5-phosphate ⇌ D-Xylulose5-phosphate in the cytosol. D-Ribulose-5-phosphate 3-epimerase (EC 5.1.3.1), encoded by PSHA_RS13330.
- Ribose 1-phosphate ⇌ ribose-5-phosphate in the cytosol. D-Ribose 1,5-phosphomutase (EC 5.4.2.7), encoded by PSHA_RS15260.
- Glyceraldehyde3-phosphate + Sedoheptulose7-phosphate ⇌ D-fructose-6-phosphate + D-Erythrose4-phosphate in the cytosol. Sedoheptulose-7-phosphate:D-glyceraldehyde-3-phosphate (EC 2.2.1.2), encoded by PSHA_RS12600.
- 2-Keto-3-deoxy-6-phosphogluconate ⇌ Pyruvate + Glyceraldehyde3-phosphate in the cytosol. 2-dehydro-3-deoxy-D-gluconate-6-phosphate (EC 4.1.2.-, 4.1.2.14), encoded by PSHA_RS06720.
- NADP + beta-D-Glucose 6-phosphate ⇌ NADPH + H+ + 6-phospho-D-glucono-1-5-lactone in the cytosol. beta-D-Glucose-6-phosphate:NADP+ 1-oxoreductase (EC 1.1.1.49), encoded by PSHA_RS05655.
- H2O + 6-phospho-D-glucono-1-5-lactone ⇌ H+ + 6-Phospho-D-gluconate in the cytosol. 6-Phospho-D-glucono-1,5-lactone lactonohydrolase (EC 3.1.1.31), encoded by PSHA_RS05660.
- 6-Phospho-D-gluconate → H2O + 2-Keto-3-deoxy-6-phosphogluconate in the cytosol. 6-Phospho-D-gluconate hydro-lyase (EC 4.2.1.12), encoded by PSHA_RS06715.
- ATP + 2-keto-3-deoxygluconate ⇌ ADP + 2-Keto-3-deoxy-6-phosphogluconate in the cytosol. ATP:2-dehydro-3-deoxy-D-gluconate 6-phosphotransferase (EC 2.7.1.178, 2.7.1.45), encoded by PSHA_RS08565.
- NADP + 6-Phospho-D-gluconate → NADPH + CO2 + D-Ribulose5-phosphate in the cytosol. 6-Phospho-D-gluconate:NADP+ 2-oxidoreductase (decarboxylating) (EC 1.1.1.351, 1.1.1.44), encoded by PSHA_RS06920.
- ATP + GLCN ⇌ ADP + 6-Phospho-D-gluconate in the cytosol. ATP:D-Gluconate 6-phosphotransferase (EC 2.7.1.12), encoded by PSHA_RS17150.

Genes: PSHA_RS03280, PSHA_RS05190, PSHA_RS12600, PSHA_RS03260, PSHA_RS15260, PSHA_RS01050, PSHA_RS05655, PSHA_RS06715, PSHA_RS06920, PSHA_RS17150, PSHA_RS06720, PSHA_RS05660, PSHA_RS08565, PSHA_RS13330